# Cardiolipin Biosynthesis CL(i-14:0/18:2(9Z,11Z)/i-21:0/i-22:0) (SMP0702964)

Organism: Rattus norvegicus
Category: Metabolite Pathway / Metabolic
Propagated by homology from SMP0242345

## Description
Cardiolipin (CL) is an important component of the inner mitochondrial membrane where it constitutes about 20% of the total lipid composition. It is essential for the optimal function of numerous enzymes that are involved in mitochondrial energy metabolism (Wikipedia). Cardiolipin biosynthesis occurs mainly in the mitochondria, but there also exists an alternative synthesis route for CDP-diacylglycerol that takes place in the endoplasmic reticulum. This second route may supplement this pathway. All membrane-localized enzymes are coloured dark green in the image. First, dihydroxyacetone phosphate (or glycerone phosphate) from glycolysis is used by the cytosolic enzyme glycerol-3-phosphate dehydrogenase [NAD(+)] to synthesize sn-glycerol 3-phosphate. Second, the mitochondrial outer membrane enzyme glycerol-3-phosphate acyltransferase esterifies an acyl-group to the sn-1 position of sn-glycerol 3-phosphate to form 1-acyl-sn-glycerol 3-phosphate (lysophosphatidic acid or LPA). Third, the enzyme 1-acyl-sn-glycerol-3-phosphate acyltransferase converts LPA into phosphatidic acid (PA or 1,2-diacyl-sn-glycerol 3-phosphate) by esterifying an acyl-group to the sn-2 position of the glycerol backbone. PA is then transferred to the inner mitochondrial membrane to continue cardiolipin synthesis. Fourth, magnesium-dependent phosphatidate cytidylyltransferase catalyzes the conversion of PA into CDP-diacylglycerol. Fifth, CDP-diacylglycerol--glycerol-3-phosphate 3-phosphatidyltransferase synthesizes phosphatidylglycerophosphate (PGP). Sixth, phosphatidylglycerophosphatase and protein-tyrosine phosphatase dephosphorylates PGP to form phosphatidylglycerol (PG). Last, cardiolipin synthase catalyzes the synthesis of cardiolipin by transferring a phosphatidyl group from a second CDP-diacylglycerol to PG. It requires a divalent metal cation cofactor.

## References
PMID 15057822, PMID 22673903, PMID 15489334, PMID 15632090